bin22.mdl (vicru93/Community-scale-metabolic-modelling-in-AD): Amino sugar and nucleotide sugar metabolism
Organism: an organism or community that the file does not name
8 reactions and 9 genes.
The model file names no subsystems; reactions are grouped by the subsystem or pathway that their identifiers have in BiGG, VMH, KEGG or MetaCyc, so a group may be only a fragment of its pathway.

- NADP + UDP-MurNAc ⇌ NADPH + H+ + UDP-N-acetylglucosamine enolpyruvate in the cytosol. UDP-N-acetylmuramate:NADP+ oxidoreductase (EC 1.1.1.158, 1.3.1.98), encoded by (Bifidobacterium_thermacidophilum_Num2.CDS.580 and Bifidobacterium_thermacidophilum_Num2.CDS.580_mRNA) or Bifidobacterium_thermacidophilum_Num2.CDS.580.
- Acetyl-CoA + D-Glucosamine1-phosphate → CoA + H+ + N-Acetyl-D-glucosamine1-phosphate in the cytosol. Acetyl-CoA:D-glucosamine-1-phosphate N-acetyltransferase (EC 2.3.1.157), encoded by Bifidobacterium_thermacidophilum_Num2.CDS.1008.
- UTP + N-Acetyl-D-glucosamine1-phosphate → PPi + UDP-N-acetylglucosamine in the cytosol. UTP:N-acetyl-alpha-D-glucosamine-1-phosphate uridylyltransferase (EC 2.7.7.23), encoded by Bifidobacterium_thermacidophilum_Num2.CDS.1008.
- UDP-N-acetylglucosamine + Phosphoenolpyruvate → Phosphate + UDP-N-acetylglucosamine enolpyruvate in the cytosol. Phosphoenolpyruvate:UDP-N-acetyl-D-glucosamine 1-carboxyvinyl-transferase (EC 2.5.1.7), encoded by Bifidobacterium_thermacidophilum_Num2.CDS.1485 and Bifidobacterium_thermacidophilum_Num2.CDS.1485_mRNA.
- UDP-N-acetylglucosamine → UDP-N-acetyl-D-galactosamine in the cytosol. UDP-N-acetyl-D-glucosamine 4-epimerase (EC 5.1.3.7, 5.1.3.2), no gene assigned.
- UDP-N-acetylglucosamine → UDP-N-acetyl-D-mannosamine in the cytosol. UDP-N-acetyl-D-glucosamine 2-epimerase (EC 5.1.3.14), no gene assigned.
- N-Acetyl-D-glucosamine ⇌ N-Acetyl-D-mannosamine in the cytosol. N-acetyl-D-glucosamine 2-epimerase (EC 2.7.1.59, 5.1.3.8), encoded by Bifidobacterium_thermacidophilum_Num2.CDS.470_mRNA and Bifidobacterium_thermacidophilum_Num2.CDS.470.
- D-Glucosamine1-phosphate ⇌ D-Glucosamine phosphate in the cytosol. D-Glucosamine 1-phosphate 1,6-phosphomutase (EC 5.4.2.10), encoded by Bifidobacterium_thermacidophilum_Num2.CDS.1568 and Bifidobacterium_thermacidophilum_Num2.CDS.1568_mRNA.

Genes: Bifidobacterium_thermacidophilum_Num2.CDS.580, Bifidobacterium_thermacidophilum_Num2.CDS.580_mRNA, Bifidobacterium_thermacidophilum_Num2.CDS.1485, Bifidobacterium_thermacidophilum_Num2.CDS.1485_mRNA, Bifidobacterium_thermacidophilum_Num2.CDS.1008, Bifidobacterium_thermacidophilum_Num2.CDS.470_mRNA, Bifidobacterium_thermacidophilum_Num2.CDS.470, Bifidobacterium_thermacidophilum_Num2.CDS.1568, Bifidobacterium_thermacidophilum_Num2.CDS.1568_mRNA